One subsystem of Chlamydomonas_reinhardtii_SEED_model (FarukEfe/McMasterU-iGEM-2025-Modelling), a genome-scale metabolic model of Chlamydomonas reinhardtii: 21 reactions and 17 genes.
The model file names no subsystems; reactions are grouped by the subsystem or pathway that their identifiers have in BiGG, VMH, KEGG or MetaCyc, so a group may be only a fragment of its pathway.

reaction | equation | compartment | EC | gene rule | PMID
L-Alanine:2-oxoglutarate aminotransferase | 2-Oxoglutarate + L-Alanine ⇌ Pyruvate + L-Glutamate | mitochondria_0 | 2.6.1.2 | Cre10.g451950.t1.2 or Cre06.g284700.t1.2 | -
L-Alanine:glyoxylate aminotransferase | L-Alanine + Glyoxalate ⇌ Pyruvate + Glycine | mitochondria_0 | 2.6.1.44 | Cre10.g451950.t1.2 or Cre03.g182800.t1.1 or Cre01.g005150.t1.1 | -
L-Glutamate:ammonia ligase (ADP-forming) | ATP + NH3 + L-Glutamate → ADP + Phosphate + L-Glutamine + H+ | mitochondria_0 | 6.3.1.2 | Cre12.g530650.t1.1 or Cre12.g530600.t1.1 or Cre02.g113200.t1.1 | -
L-Aspartate:2-oxoglutarate aminotransferase | 2-Oxoglutarate + L-Aspartate ⇌ L-Glutamate + Oxaloacetate | mitochondria_0 | 2.6.1.1 | Cre02.g097900.t1.2 or Cre06.g257950.t1.2 or Cre02.g147302.t1.1 or Cre09.g387726.t1.1 | -
1 pyrroline 5 carboxylate dehydrogenase m0 | 2 H2O + NAD + 1-Pyrroline-5-carboxylate ⇌ NADH + L-Glutamate + H+ | mitochondria_0 | 1.5.1.12 | Cre12.g520350.t1.2 | -
L-Alanine:2-oxoglutarate aminotransferase | 2-Oxoglutarate + L-Alanine ⇌ Pyruvate + L-Glutamate | peroxisome_0 | 2.6.1.2 | Cre10.g451950.t1.2 or Cre06.g284700.t1.2 | -
L-Alanine:glyoxylate aminotransferase | L-Alanine + Glyoxalate ⇌ Pyruvate + Glycine | peroxisome_0 | 2.6.1.44 | Cre10.g451950.t1.2 or Cre03.g182800.t1.1 or Cre01.g005150.t1.1 | -
L-Aspartate:2-oxoglutarate aminotransferase | 2-Oxoglutarate + L-Aspartate ⇌ L-Glutamate + Oxaloacetate | peroxisome_0 | 2.6.1.1 | Cre02.g097900.t1.2 or Cre06.g257950.t1.2 or Cre02.g147302.t1.1 or Cre09.g387726.t1.1 | -
L-Alanine:glyoxylate aminotransferase | L-Alanine + Glyoxalate ⇌ Pyruvate + Glycine | stroma_0 | 2.6.1.44 | Cre10.g451950.t1.2 or Cre03.g182800.t1.1 or Cre01.g005150.t1.1 | -
L-Alanine:2-oxoglutarate aminotransferase | 2-Oxoglutarate + L-Alanine ⇌ Pyruvate + L-Glutamate | stroma_0 | 2.6.1.2 | Cre10.g451950.t1.2 or Cre06.g284700.t1.2 | -
L-glutamate:NAD+ oxidoreductase (transaminating) | NAD + 2 L-Glutamate ⇌ NADH + 2-Oxoglutarate + L-Glutamine + H+ | stroma_0 | 1.4.1.14 | Cre13.g592200.t1.2 | -
L-Aspartate:2-oxoglutarate aminotransferase | 2-Oxoglutarate + L-Aspartate ⇌ L-Glutamate + Oxaloacetate | stroma_0 | 2.6.1.1 | Cre02.g097900.t1.2 or Cre06.g257950.t1.2 or Cre02.g147302.t1.1 or Cre09.g387726.t1.1 | -
L-Glutamate:ammonia ligase (ADP-forming) | ATP + NH3 + L-Glutamate → ADP + Phosphate + L-Glutamine + H+ | stroma_0 | 6.3.1.2 | Cre12.g530650.t1.1 or Cre12.g530600.t1.1 or Cre02.g113200.t1.1 | -
L-Citrulline:L-aspartate ligase (AMP-forming) | ATP + L-Aspartate + Citrulline → PPi + AMP + 2 H+ + L-Argininosuccinate | stroma_0 | 6.3.4.5 | Cre09.g416050.t1.2 | -
2 Nomega L argininosuccinate arginine lyase fumarate forming d0 | L-Argininosuccinate ⇌ L-Arginine + Fumarate | stroma_0 | 4.3.2.1 | Cre01.g021251.t1.1 | -
L-Glutamate:NADP+ oxidoreductase (deaminating) | H2O + NADP + L-Glutamate ⇌ NADPH + NH3 + 2-Oxoglutarate + H+ | cytosol_0 | 1.4.1.3, 1.4.1.4 | unknown gene | -
L-Alanine:2-oxoglutarate aminotransferase | 2-Oxoglutarate + L-Alanine ⇌ Pyruvate + L-Glutamate | cytosol_0 | 2.6.1.2 | Cre10.g451950.t1.2 or Cre06.g284700.t1.2 | -
L-Glutamate:ammonia ligase (ADP-forming) | ATP + NH3 + L-Glutamate → ADP + Phosphate + L-Glutamine + H+ | cytosol_0 | 6.3.1.2 | Cre12.g530650.t1.1 or Cre12.g530600.t1.1 or Cre02.g113200.t1.1 | -
L-Glutamine amidohydrolase | H2O + L-Glutamine → NH3 + L-Glutamate | cytosol_0 | 3.5.1.2, 3.5.1.38, 6.3.5.4 | Cre10.g435250.t1.1 | -
L-Aspartate:2-oxoglutarate aminotransferase | 2-Oxoglutarate + L-Aspartate ⇌ L-Glutamate + Oxaloacetate | cytosol_0 | 2.6.1.1 | Cre02.g097900.t1.2 or Cre06.g257950.t1.2 or Cre02.g147302.t1.1 or Cre09.g387726.t1.1 | -
L-aspartate:L-glutamine amido-ligase (AMP-forming) | H2O + ATP + L-Aspartate + L-Glutamine → PPi + AMP + L-Glutamate + 2 H+ + L-Asparagine | cytosol_0 | 6.3.5.4 | Cre01.g004300.t1.2 | -

Genes: Cre13.g592200.t1.2, Cre12.g530650.t1.1, Cre12.g530600.t1.1, Cre02.g113200.t1.1, Cre10.g435250.t1.1, Cre10.g451950.t1.2, Cre06.g284700.t1.2, Cre02.g097900.t1.2, Cre06.g257950.t1.2, Cre02.g147302.t1.1, Cre09.g387726.t1.1, Cre03.g182800.t1.1, Cre01.g005150.t1.1, Cre01.g004300.t1.2, Cre01.g021251.t1.1, Cre09.g416050.t1.2, Cre12.g520350.t1.2

Subsystem: Alanine, aspartate and glutamate metabolism